One subsystem of Path2Models BMID000000141776, a genome-scale metabolic model of Erwinia billingiae (strain Eb661): 17 reactions and 33 genes.
The model assigns no subsystems; reactions are grouped by the KEGG pathway of their KEGG reaction, so a group may be only a fragment of its pathway. Arrows are two-way because the pipeline did not curate directions.

1. O3-acetyl-L-serine:hydrogen-sulfide 2-amino-2-carboxyethyltransferase, EC 2.5.1.47, 2.5.1.49, 2.5.1.65, 4.2.99.8
   acetate + L-cysteine zwitterion ⇌ O-acetyl-L-serine zwitterion + hydrogen sulfide  (intracellular)
   Genes: EBC_RS06775 or cysK or cysM or MetaCyc_GHYX_1061_MONOMER or MetaCyc_GHYX_3365_MONOMER or MetaCyc_GHYX_2129_MONOMER or MetaCyc_GHYX_3349_MONOMER

2. acetyl-CoA:L-serine O-acetyltransferase, EC 2.3.1.30
   CoA + O-acetyl-L-serine zwitterion ⇌ acetyl-CoA(4-) + L-serine  (intracellular)
   Genes: cysE or MetaCyc_GHYX_92_MONOMER

3. O4-succinyl-L-homoserine:hydrogen sulfide S-(3-amino-3-carboxypropyl)transferase, EC 2.5.1.-, 2.5.1.48, 4.2.99.9
   O-succinyl-L-homoserinate(1-) + hydrogen sulfide ⇌ homocysteine zwitterion + succinate(2-)  (intracellular)
   Genes: metB or EBC_RS19165

4. Taurine, 2-oxoglutarate:O2 oxidoreductase (sulfite-forming), EC 1.14.11.17
   CO(2) + ammonioacetaldehyde + succinate(2-) + HSO(3)(-) ⇌ 2-oxoglutarate + taurine + dioxygen  (intracellular)
   Genes: EbC_41530

5. methanesulfonate,NADH:oxygen oxidoreductase, EC 1.14.13.111
   H2O + formaldehyde + NAD(+) + HSO(3)(-) ⇌ H(+) + NADH(2-) + methanesulfonate + dioxygen  (intracellular)
   Genes: MetaCyc_GHYX_2132_MONOMER

6. alkanesulfonate, reduced-FMN:oxygen oxidoreductase, EC 1.14.14.5
   2 H(+) + H2O + aldehyde + flavin mononucleotide + HSO(3)(-) ⇌ FMNH2 + dioxygen + an alkanesulfonate  (intracellular)
   Genes: MetaCyc_GHYX_2132_MONOMER or MetaCyc_GHYX_1581_MONOMER or MetaCyc_GHYX_3329_MONOMER or MetaCyc_GHYX_3843_MONOMER

7. hydrogen-sulfide:NADP+ oxidoreductase, EC 1.8.1.2, 1.8.2.2
   3 H2O + 3 NADP(+) + hydrogen sulfide ⇌ 3 H(+) + 3 NADPH + HSO(3)(-)  (intracellular)
   Genes: cysI or cysJ or EBC_RS21930 or MetaCyc_GHYX_4140_MONOMER or MetaCyc_GHYX_3623_MONOMER or MetaCyc_GHYX_3624_MONOMER

8. adenosine 3',5'-bisphosphate,sulfite:oxidized-thioredoxin oxidoreductase (3'-phosphoadenosine-5'-phosphosulfate -forming), EC 1.8.4.8
   H(+) + thioredoxin disulfide + adenosine 3',5'-bisphosphate + HSO(3)(-) ⇌ thioredoxin + 3'-phosphoadenosine-5'-phosphosulfate  (intracellular)
   Genes: cysH or MetaCyc_GHYX_3622_MONOMER

9. ATP:adenylylsulfate 3'-phosphotransferase, EC 2.7.1.25
   H(+) + 3'-phosphoadenosine-5'-phosphosulfate + ADP ⇌ adenosine 5'-phosphosulfate + ATP  (intracellular)
   Genes: cysC or cysQ or MetaCyc_GHYX_3616_MONOMER

10. ATP:sulfate adenylyltransferase, EC 2.7.7.4
   H(+) + ATP + sulfate ⇌ diphosphate(3-) + adenosine 5'-phosphosulfate  (intracellular)
   Genes: cysN or cysD or MetaCyc_GHYX_3617_MONOMER or MetaCyc_GHYX_3618_MONOMER

11. 3'-Phospho-5'-adenylyl sulfate 3'-phosphohydrolase, EC 3.1.3.7
   H2O + 3'-phosphoadenosine-5'-phosphosulfate ⇌ adenosine 5'-phosphosulfate + phosphate  (intracellular)
   Genes: cysQ or cysC

12. ADP:sulfate adenylyltransferase, EC 2.7.7.5
   H(+) + sulfate + ADP ⇌ adenosine 5'-phosphosulfate + phosphate  (intracellular)
   Genes: cysN or cysD

13. Adenylylsulfate sulfohydrolase, EC 3.6.2.1
   H2O + adenosine 5'-phosphosulfate ⇌ 2 H(+) + AMP + sulfate  (intracellular)
   Genes: cysN or cysD

14. Hydrogen-sulfide:ferredoxin oxidoreductase, EC 1.8.7.1
   8 H(+) + 3 reduced ferredoxin + HSO(3)(-) ⇌ 3 oxidized ferredoxin + 3 H2O + hydrogen sulfide  (intracellular)
   Genes: cysI or cysJ or EBC_RS21930

15. hydrogen-sulfide:acceptor oxidoreductase, EC 1.8.99.1
   3 H2O + hydrogen sulfide + an oxidized electron acceptor ⇌ 6 H(+) + AH2 + HSO(3)(-)  (intracellular)
   Genes: cysI or cysJ or EBC_RS21930

16. thiosulfate:cyanide sulfurtranserase, EC 2.8.1.1
   H(+) + hydrogen cyanide + trioxidosulfanidosulfate(1-) ⇌ H(+) + isothiocyanic acid + HSO(3)(-)  (intracellular)
   Genes: MetaCyc_GHYX_4314_MONOMER

17. Succinyl-CoA:L-homoserine O-succinyltransferase, EC 2.3.1.46
   CoA + O-succinyl-L-homoserinate(1-) ⇌ L-homoserine zwitterion + succinyl-CoA(5-)  (intracellular)
   Genes: metA

Genes: cysN, cysD, MetaCyc_GHYX_3617_MONOMER, MetaCyc_GHYX_3618_MONOMER, cysC, cysQ, MetaCyc_GHYX_3616_MONOMER, metB, EBC_RS19165, EBC_RS06775, cysK, cysM, MetaCyc_GHYX_1061_MONOMER, MetaCyc_GHYX_3365_MONOMER, MetaCyc_GHYX_2129_MONOMER, MetaCyc_GHYX_3349_MONOMER, cysE, MetaCyc_GHYX_92_MONOMER, metA, EbC_41530, cysH, MetaCyc_GHYX_3622_MONOMER, cysI, cysJ, EBC_RS21930, MetaCyc_GHYX_4140_MONOMER, MetaCyc_GHYX_3623_MONOMER, MetaCyc_GHYX_3624_MONOMER, MetaCyc_GHYX_4314_MONOMER, MetaCyc_GHYX_2132_MONOMER, MetaCyc_GHYX_1581_MONOMER, MetaCyc_GHYX_3329_MONOMER, MetaCyc_GHYX_3843_MONOMER

Subsystem: Sulfur metabolism